Carnobacterium_maltaromaticum_S41_bc36_testmultiplegenomes (TheMEMOLab/SalmonMicrobialGenomeAtlas_SMGA): Glutathione metabolism
Organism: Carnobacterium maltaromaticum
5 reactions and 9 genes.
The model file names no subsystems; reactions are grouped by the subsystem or pathway that their identifiers have in BiGG, VMH, KEGG or MetaCyc, so a group may be only a fragment of its pathway.

- H2O + Cys Gly <=> Glycine + L-Cysteine in the cytosol. L cysteinylglycine dipeptidase (EC 3.4.11.1, 3.4.11.2, 3.4.11.23), encoded by (Carnobacterium_maltaromaticum_S41_bc36__testmultiplegenomes.RAST.CDS.917 or Carnobacterium_maltaromaticum_S41_bc36__testmultiplegenomes.RAST.CDS.2838) or Carnobacterium_maltaromaticum_S41_bc36__testmultiplegenomes.RAST.CDS.2462.
- ATP + L-Glutamate + L-Cysteine => ADP + Phosphate + H+ + Gamma-L-Glutamyl-L-cysteine in the cytosol. L glutamate L cysteine gamma ligase ADP forming (EC 6.3.2.2), encoded by Carnobacterium_maltaromaticum_S41_bc36__testmultiplegenomes.RAST.CDS.1513 or Carnobacterium_maltaromaticum_S41_bc36__testmultiplegenomes.RAST.CDS.1514.
- ATP + Glycine + Gamma-L-Glutamyl-L-cysteine => ADP + Phosphate + H+ + Reduced glutathione in the cytosol. gamma L glutamyl L cysteine glycine ligase ADP forming (EC 6.3.2.3), encoded by Carnobacterium_maltaromaticum_S41_bc36__testmultiplegenomes.RAST.CDS.1514 or Carnobacterium_maltaromaticum_S41_bc36__testmultiplegenomes.RAST.CDS.1513.
- NADP+ + 2 Reduced glutathione <=> H+ + NADPH + Oxidized glutathione in the cytosol. glutathione NADP plus oxidoreductase (EC 1.6.4.2, 1.8.1.7), encoded by Carnobacterium_maltaromaticum_S41_bc36__testmultiplegenomes.RAST.CDS.3168 or Carnobacterium_maltaromaticum_S41_bc36__testmultiplegenomes.RAST.CDS.3169 or Carnobacterium_maltaromaticum_S41_bc36__testmultiplegenomes.RAST.CDS.3170.
- Hydrogen peroxide + 2 Reduced glutathione => 2 H2O + Oxidized glutathione in the cytosol. glutathione hydrogen peroxide oxidoreductase (EC 1.11.1.9), encoded by Carnobacterium_maltaromaticum_S41_bc36__testmultiplegenomes.RAST.CDS.4005.

Genes: Carnobacterium_maltaromaticum_S41_bc36__testmultiplegenomes.RAST.CDS.3168, Carnobacterium_maltaromaticum_S41_bc36__testmultiplegenomes.RAST.CDS.3169, Carnobacterium_maltaromaticum_S41_bc36__testmultiplegenomes.RAST.CDS.3170, Carnobacterium_maltaromaticum_S41_bc36__testmultiplegenomes.RAST.CDS.4005, Carnobacterium_maltaromaticum_S41_bc36__testmultiplegenomes.RAST.CDS.1514, Carnobacterium_maltaromaticum_S41_bc36__testmultiplegenomes.RAST.CDS.1513, Carnobacterium_maltaromaticum_S41_bc36__testmultiplegenomes.RAST.CDS.917, Carnobacterium_maltaromaticum_S41_bc36__testmultiplegenomes.RAST.CDS.2838, Carnobacterium_maltaromaticum_S41_bc36__testmultiplegenomes.RAST.CDS.2462